Carbon fixation pathways in prokaryotes in Bradyrhizobium japonicum USDA 6
Subsystem of Path2Models BMID000000141451, a genome-scale metabolic model of Bradyrhizobium japonicum USDA 6. It holds 34 reactions and 93 genes.
The model assigns no subsystems; reactions are grouped by the KEGG pathway of their KEGG reaction, so a group may be only a fragment of its pathway. Arrows are two-way because the pipeline did not curate directions.

1. Succinate:CoA ligase (ADP-forming), EC 6.2.1.4, 6.2.1.5
   ADP + phosphate + succinyl-CoA(5-) ⇌ CoA + succinate(2-) + ATP  (intracellular)
   Genes: BJ6T_04220 or BJ6T_04240

2. Succinate:(acceptor) oxidoreductase, EC 1.3.5.1, 1.3.99.1
   H(+) + succinate(2-) + FAD ⇌ H(+) + FADH2 + fumarate(2-)  (intracellular)
   Genes: BJ6T_04820 or BJ6T_04830 or BJ6T_04840 or BJ6T_04850

3. (S)-malate hydro-lyase (fumarate-forming), EC 4.2.1.2
   H2O + fumarate(2-) ⇌ (S)-malate  (intracellular)
   Genes: BJ6T_29130 or BJ6T_39110 or BJ6T_62940

4. (S)-malate:NAD+ oxidoreductase, EC 1.1.1.299, 1.1.1.37, 1.1.1.38
   H(+) + NADH(2-) + oxaloacetate ⇌ NAD(+) + (S)-malate  (intracellular)
   Genes: BJ6T_04250

5. succinyl-CoA:malate CoA-transferase, EC 2.8.3.-
   succinyl-CoA(5-) + (S)-malate ⇌ (S)-malyl-CoA + succinate(2-)  (intracellular)
   Genes: BJ6T_04220 or BJ6T_04240

6. (S)-3-Hydroxybutanoyl-CoA:NAD+ oxidoreductase, EC 1.1.1.157, 1.1.1.211, 1.1.1.35
   H(+) + NADH(2-) + acetoacetyl-CoA(4-) ⇌ (S)-3-hydroxybutanoyl-CoA(4-) + NAD(+)  (intracellular)
   Genes: BJ6T_74090 or BJ6T_84430 or BJ6T_87130 or BJ6T_14820 or BJ6T_34780 or BJ6T_36220

7. (S)-3-Hydroxybutanoyl-CoA hydro-lyase, EC 4.2.1.-, 4.2.1.116, 4.2.1.17, 4.2.1.55
   H2O + crotonoyl-CoA(4-) ⇌ (S)-3-hydroxybutanoyl-CoA(4-)  (intracellular)
   Genes: BJ6T_21180 or BJ6T_58800 or BJ6T_67310 or BJ6T_74090 or BJ6T_87130

8. 5-methyltetrahydrofolate:NAD+ oxidoreductase, EC 1.5.1.20
   H(+) + NADH(2-) + (6R)-5,10-methylenetetrahydrofolate ⇌ 5-methyltetrahydrofolate(2-) + NAD(+)  (intracellular)
   Genes: BJ6T_84280

9. isocitrate hydro-lyase (cis-aconitate-forming), EC 4.2.1.3
   H2O + cis-aconitate(3-) ⇌ isocitrate(3-)  (intracellular)
   Genes: BJ6T_04350

10. Isocitrate:NADP+ oxidoreductase (decarboxylating), EC 1.1.1.42
   CO(2) + 2-oxoglutarate + NADPH ⇌ NADP(+) + isocitrate(3-)  (intracellular)
   Genes: BJ6T_39880

11. 3-hydroxypropionate:NADP+ oxidoreductase, EC 1.1.1.-, 1.1.1.298
   H(+) + 3-oxopropanoate + NADPH ⇌ NADP(+) + 3-hydroxypropanoate  (intracellular)
   Genes: BJ6T_64100

12. 3-oxopropanoate:NADP+ oxidoreductase (CoA-malonylating), EC 1.2.1.-, 1.2.1.18, 1.2.1.75
   H(+) + malonyl-CoA(5-) + NADPH ⇌ CoA + 3-oxopropanoate + NADP(+)  (intracellular)
   Genes: BJ6T_58820

13. 5,10-methylenetetrahydrofolate:NADP+ oxidoreductase, EC 1.5.1.5
   (6R)-5,10-methylenetetrahydrofolate + NADP(+) ⇌ (6R)-5,10-methenyltetrahydrofolate + NADPH  (intracellular)
   Genes: BJ6T_05180

14. 5,10-Methenyltetrahydrofolate 5-hydrolase (decyclizing), EC 3.5.4.9, 6.3.4.3
   H2O + (6R)-5,10-methenyltetrahydrofolate ⇌ H(+) + 10-formyltetrahydrofolate(2-)  (intracellular)
   Genes: BJ6T_05180

15. Formate:tetrahydrofolate ligase (ADP-forming), EC 3.5.4.9, 6.3.4.3
   ATP + formate + (6S)-5,6,7,8-tetrahydrofolate ⇌ 10-formyltetrahydrofolate(2-) + ADP + phosphate  (intracellular)
   Genes: BJ6T_05500 or BJ6T_56870

16. formate:NADP+ oxidoreductase, EC 1.2.1.2, 1.2.1.43
   formate + NADP(+) ⇌ CO(2) + NADPH  (intracellular)
   Genes: BJ6T_06920 or BJ6T_15610 or BJ6T_15620 or BJ6T_15630 or BJ6T_66270 or BJ6T_66280 or BJ6T_66290 or BJ6T_66310 or BJ6T_75220

17. 2-oxoglutarate:ferredoxin oxidoreductase (decarboxylating), EC 1.2.7.3
   2 H(+) + CO(2) + 2 reduced ferredoxin + succinyl-CoA(5-) ⇌ CoA + 2 oxidized ferredoxin + 2-oxoglutarate  (intracellular)
   Genes: BJ6T_26760 or BJ6T_26770 or BJ6T_04180 or BJ6T_04200 or BJ6T_04210 or BJ6T_49340

18. carbon-monoxide,water:ferredoxin oxidoreductase, EC 1.2.7.4
   CO(2) + reduced ferredoxin ⇌ oxidized ferredoxin + H2O + carbon monoxide(1+)  (intracellular)
   Genes: BJ6T_02950 or BJ6T_02970 or BJ6T_18410 or BJ6T_18420 or BJ6T_34560 or BJ6T_34570 or BJ6T_40690 or BJ6T_40700 or BJ6T_63700

19. pyruvate:ferredoxin 2-oxidoreductase (CoA-acetylating), EC 1.2.7.-, 1.2.7.1
   H(+) + CO(2) + reduced ferredoxin + acetyl-CoA(4-) ⇌ CoA + oxidized ferredoxin + pyruvate  (intracellular)
   Genes: BJ6T_04180 or BJ6T_49280 or BJ6T_49290 or BJ6T_49320 or BJ6T_49340 or BJ6T_69470

20. ATP:pyruvate,phosphate phosphotransferase, EC 2.7.9.1
   pyruvate + ATP + phosphate ⇌ H(+) + diphosphate(3-) + AMP + phosphoenolpyruvate  (intracellular)
   Genes: BJ6T_72810

21. phosphate:oxaloacetate carboxy-lyase (adding phosphate;phosphoenolpyruvate-forming), EC 4.1.1.31
   H(+) + oxaloacetate + phosphate ⇌ CO(2) + H2O + phosphoenolpyruvate  (intracellular)
   Genes: BJ6T_68100 or BJ6T_87230

22. ATP:pyruvate,water phosphotransferase, EC 2.7.9.2
   H2O + pyruvate + ATP ⇌ 2 H(+) + AMP + phosphoenolpyruvate + phosphate  (intracellular)
   Genes: BJ6T_22800

23. Acetate:CoA ligase (AMP-forming), EC 6.2.1.1
   diphosphate(3-) + AMP + acetyl-CoA(4-) ⇌ CoA + acetate + ATP  (intracellular)
   Genes: BJ6T_05440 or BJ6T_19450 or BJ6T_58780

24. ATP:acetate phosphotransferase, EC 2.7.2.1, 2.7.2.15
   acetyl phosphate(2-) + ADP ⇌ acetate + ATP  (intracellular)
   Genes: BJ6T_51520 or BJ6T_73080

25. citrate hydro-lyase (cis-aconitate-forming), EC 4.2.1.3, 4.2.1.4
   H2O + cis-aconitate(3-) ⇌ citrate  (intracellular)
   Genes: BJ6T_04350

26. acetyl-CoA:oxaloacetate C-acetyltransferase [(pro-S)-carboxymethyl-forming, ADP-phosphorylating], EC 2.3.3.8, 4.1.3.6
   CoA + citrate + ATP ⇌ acetyl-CoA(4-) + oxaloacetate + ADP + phosphate  (intracellular)
   Genes: BJ6T_01950 or BJ6T_01960 or BJ6T_48720 or BJ6T_04680 or BJ6T_15740 or BJ6T_26200 or BJ6T_49110

27. Acetyl-CoA:acetyl-CoA C-acetyltransferase, EC 2.3.1.16, 2.3.1.9
   CoA + acetoacetyl-CoA(4-) ⇌ 2 acetyl-CoA(4-)  (intracellular)
   Genes: BJ6T_02450 or BJ6T_15350 or BJ6T_19080 or BJ6T_35290 or BJ6T_44530 or BJ6T_58870 or BJ6T_59120 or BJ6T_68310 or BJ6T_74100 or BJ6T_84410 or BJ6T_87120

28. acetyl-CoA:phosphate acetyltransferase, EC 2.3.1.8
   CoA + acetyl phosphate(2-) ⇌ acetyl-CoA(4-) + phosphate  (intracellular)
   Genes: BJ6T_51510

29. Acetyl-CoA:carbon-dioxide ligase (ADP-forming), EC 6.4.1.2
   H(+) + malonyl-CoA(5-) + ADP + phosphate ⇌ acetyl-CoA(4-) + ATP + bicarbonate  (intracellular)
   Genes: BJ6T_02050 or BJ6T_07440 or BJ6T_55190 or BJ6T_55200

30. Propanoyl-CoA:carbon-dioxide ligase (ADP-forming), EC 6.4.1.3
   H(+) + (S)-methylmalonyl-CoA(5-) + ADP + phosphate ⇌ ATP + bicarbonate + propionyl-CoA(4-)  (intracellular)
   Genes: BJ6T_44330 or BJ6T_45140

31. (R)-Methylmalonyl-CoA CoA-carbonylmutase, EC 5.4.99.2
   succinyl-CoA(5-) ⇌ (R)-methylmalonyl-CoA(5-)  (intracellular)
   Genes: BJ6T_67080 or BJ6T_67110

32. Methylmalonyl-CoA epimerase, EC 5.1.99.1
   (R)-methylmalonyl-CoA(5-) ⇌ (S)-methylmalonyl-CoA(5-)  (intracellular)
   Genes: BJ6T_47870

33. 3-Hydroxypropionyl-CoA hydro-lyase, EC 4.2.1.116, 4.2.1.17
   H2O + acryloyl-CoA(4-) ⇌ 3-hydroxypropanoyl-CoA(4-)  (intracellular)
   Genes: BJ6T_21180 or BJ6T_58800 or BJ6T_67310 or BJ6T_74090 or BJ6T_87130

34. (3S)-citramalyl-CoA hydro-lyase (mesaconyl-C4-CoA-forming)
   (3S)-citramalyl-CoA(5-) ⇌ mesaconyl-C4-CoA + H2O  (intracellular)
   Genes: BJ6T_21450

Genes: BJ6T_05440, BJ6T_19450, BJ6T_58780, BJ6T_26760, BJ6T_26770, BJ6T_04180, BJ6T_04200, BJ6T_04210, BJ6T_49340, BJ6T_04220, BJ6T_04240, BJ6T_29130, BJ6T_39110, BJ6T_62940, BJ6T_04350, BJ6T_04250, BJ6T_74090, BJ6T_84430, BJ6T_87130, BJ6T_14820, BJ6T_34780, BJ6T_36220, BJ6T_21180, BJ6T_58800, BJ6T_67310, BJ6T_02450, BJ6T_15350, BJ6T_19080, BJ6T_35290, BJ6T_44530, BJ6T_58870, BJ6T_59120, BJ6T_68310, BJ6T_74100, BJ6T_84410, BJ6T_87120, BJ6T_64100, BJ6T_67080, BJ6T_67110, BJ6T_47870, BJ6T_44330, BJ6T_45140, BJ6T_51510, BJ6T_51520, BJ6T_73080, BJ6T_39880, BJ6T_68100, BJ6T_87230, BJ6T_72810, BJ6T_02050, BJ6T_07440, BJ6T_55190, BJ6T_55200, BJ6T_58820, BJ6T_04820, BJ6T_04830, BJ6T_04840, BJ6T_04850, BJ6T_84280, BJ6T_05180, BJ6T_02950, BJ6T_02970, BJ6T_18410, BJ6T_18420, BJ6T_34560, BJ6T_34570, BJ6T_40690, BJ6T_40700, BJ6T_63700, BJ6T_05500, BJ6T_56870, BJ6T_49280, BJ6T_49290, BJ6T_49320, BJ6T_69470, BJ6T_01950, BJ6T_01960, BJ6T_48720, BJ6T_04680, BJ6T_15740, BJ6T_26200, BJ6T_49110, BJ6T_22800, BJ6T_06920, BJ6T_15610, BJ6T_15620, BJ6T_15630, BJ6T_66270, BJ6T_66280, BJ6T_66290, BJ6T_66310, BJ6T_75220, BJ6T_21450